One subsystem of AGORA2 Pseudomonas aeruginosa PAO579, a genome-scale metabolic model of Pseudomonas aeruginosa PAO579, version 2.01: 14 reactions and 21 genes.
Reactions are grouped by the subsystem they have in other AGORA2 strains.

1. 2-Oxo-2,5-dihydrofuran-5-acetate delta3-delat2-isomerase, EC 5.3.3.4
   Muconolactone ⇌ 5-Oxo-4,5-dihydrofuran-2-acetate  (cytoplasm)
   Genes: A161_RS40295

2. 3-oxoadipate enol-lactone hydrolase, EC 3.1.1.24
   5-Oxo-4,5-dihydrofuran-2-acetate + H2O → 3-Oxoadipate + H+  (cytoplasm)
   Genes: A161_RS29605 or A161_RS30865

3. protocatechuate 3,4-dioxygenase, EC 1.13.11.3
   Protocatechuate + O2 → 3-Carboxy-cis,cis-muconate + 2 H+  (cytoplasm)
   Genes: A161_RS29225 or A161_RS29220

4. 2-Carboxy-2,5-dihydro-5-oxofuran-2-acetate lyase (decyclizing), EC 5.5.1.2
   2-Carboxy-2,5-dihydro-5-oxofuran-2-acetate ⇌ 3-Carboxy-cis,cis-muconate + H+  (cytoplasm)
   Genes: WP_003112675.1 or A161_RS45515 or A161_RS29600

5. benzoate 1,2-dioxygenase, EC 1.14.12.10
   benzoate + H+ + NADH + O2 → cis-1,2-dihydroxycyclohexa-3,5-diene-1-carboxylate + NAD+  (cytoplasm)
   Genes: A161_RS40320 or A161_RS40340 or A161_RS40345 or A161_RS40315

6. 1,2-dihydrodihydroxybenzoate dehydrogenase, EC 1.3.1.25
   cis-1,2-dihydroxycyclohexa-3,5-diene-1-carboxylate + NAD+ → Catechol + CO2 + H+ + NADH  (cytoplasm)
   Genes: A161_RS40330

7. catechol 1,2-dioxygenase, EC 1.13.11.1
   Catechol + O2 → cis,cis-Muconate + H+  (cytoplasm)
   Genes: WP_003113307.1 or A161_RS40290 or WP_003113307.1 or A161_RS40290

8. muconate cycloisomerase, EC 5.5.1.1
   cis,cis-Muconate + H+ ⇌ mucolactone  (cytoplasm)
   Genes: A161_RS40300

9. Benzoate 1,2-dioxygenase, NADP, EC 1.14.12.10
   benzoate + H+ + NADPH + O2 → cis-1,2-dihydroxycyclohexa-3,5-diene-1-carboxylate + NADP+  (cytoplasm)
   Genes: A161_RS40340 or A161_RS40320 or A161_RS40345 or A161_RS40315

10. 4-Carboxy-2-hydroxymuconate semialdehyde Hydrolase
   4-Carboxy-2-hydroxymuconate semialdehyde + H2O ⇌ 4-Carboxy-2-oxo-4-pentenoate + Formate + H+  (cytoplasm)
   Genes: A161_RS42355

11. 4-carboxymuconolactone decarboxylase, EC 4.1.1.44
   2-Carboxy-2,5-dihydro-5-oxofuran-2-acetate + H+ → 5-Oxo-4,5-dihydrofuran-2-acetate + CO2  (cytoplasm)
   Genes: A161_RS29610 or WP_003112676.1 or A161_RS50445 or WP_003113174.1

12. catechol:oxygen 1,2-oxidoreductase
   3-Chlorocatechol + O2 ⇌ 2-Chloro-cis,cis-muconate + 2 H+  (cytoplasm)
   Genes: A161_RS40290 or WP_003113307.1

13. catechol:oxygen 1,2-oxidoreductase
   O2 + 3,4,6-Trichlorocatechol ⇌ 2 H+ + 2,3,5-Trichloro-cis,cis-muconate  (cytoplasm)
   Genes: WP_003113307.1 or A161_RS40290

14. catechol 1,2-dioxygenase
   4-Chlorocatechol + O2 ⇌ 3-Chloro-cis,cis-muconate + 2 H+  (cytoplasm)
   Genes: A161_RS40290 or WP_003113307.1

Subsystem: Benzoate degradation